Phosphotransferase system (PTS) - Rhodococcus sp. ZPP
KEGG pathway rhzp02060
Organism: Rhodococcus sp. ZPP (Prokaryotes > Bacteria > Actinomycetota > Rhodococcus)
Derived from the reference map by orthology, which does not show that the pathway is active here.
Only part of this genome's gene assignments is listed here.
Class: Environmental Information Processing > Membrane transport

## Genes
* ptsP (HYG77_29650): phosphoenolpyruvate-protein phosphotransferase (PTS system enzyme I) [K08483; EC 2.7.3.9]
